Bacterial secretion system - Campylobacter subantarcticus LMG 24377
KEGG pathway csf03070
Organism: Campylobacter subantarcticus LMG 24377 (Prokaryotes > Bacteria > Campylobacterota > Campylobacter)
Derived from the reference map by orthology, which does not show that the pathway is active here.
Class: Environmental Information Processing > Membrane transport

Gram-negative bacteria secrete a wide range of proteins whose functions include biogenesis of organelles, such as pilli and flagella, nutrient acquisition, virulence, and efflux of drugs and other toxins. Six distinct secretion systems have been shown to mediate protein export through the inner and outer membranes of Gram-negative bacteria. These pathways are highly conserved throughout the Gram-negative bacterial species. In Gram-positive bacteria, secreted proteins are commonly translocated across the single membrane by the Sec pathway or the two-arginine (Tat) pathway.

## Genes
* ctsD (CSUB8523_0408): transformation system, type II secretion system secretin protein CtsD [K02453]
* ctsF (CSUB8523_0411): transformation system, type II secretion system membrane protein CtsF [K02455]
* CSUB8523_1462: putative periplasmic protein [K02456]
* ctsG (CSUB8523_1844): transformation system, putative pseudopilin protein CtsG [K02456]
* ctsE (CSUB8523_0410): transformation system, type II secretion system ATPase CtsE [K02454; EC 7.4.2.8]
* secD (CSUB8523_1319): protein-export membrane protein SecD [K03072]
* secF (CSUB8523_1318): protein-export membrane protein SecF [K03074]
* secE (CSUB8523_0461): preprotein translocase SecYEG, SecE subunit [K03073]
* secG (CSUB8523_1812): preprotein translocase SecYEG, SecG subunit [K03075]
* secY (CSUB8523_0082): preprotein translocase SecYEG, SecY subunit [K03076]
* yajC (CSUB8523_1320): preprotein translocase subunit YajC [K03210]
* oxaA (CSUB8523_0573): 60 kDa inner-membrane protein [K03217]
* secA (CSUB8523_0548): preprotein translocase, SecA subunit [K03070; EC 7.4.2.8]
* ftsY (CSUB8523_1494): cell division protein FtsY [K03110]
* ffh (CSUB8523_1267): signal recognition particle protein [K03106; EC 3.6.5.4]
* CSUB8523_1359: Sec-independent protein translocase (TatA/E-like protein) [K03116]
* CSUB8523_0792: Sec-independent protein translocase protein [K03117]
* tatC (CSUB8523_0791): Sec-independent protein secretion pathway component [K03118]
* CSUB8523_1137: type VI secretion system Vgr family protein [K11904]
* CSUB8523_1083: type VI secretion system Vgr family protein [K11904]
* CSUB8523_1082: type VI secretion system effector, Hcp1 family (DUF796 domain) [K11903]
* CSUB8523_1149: type VI secretion lipoprotein, VC_A0113 family [K11906]
* CSUB8523_1081: IcmF domain protein [K11891]
* CSUB8523_1147: type IV / VI secretion system protein, DotU family (DUF2077 domain) [K11892]
